Toluene degradation - Burkholderia thailandensis H0587
KEGG pathway btz00623
Organism: Burkholderia thailandensis H0587 (Prokaryotes > Bacteria > Betaproteobacteria > Burkholderia)
Genes are placed on KEGG's reference pathway by orthology. The organism may not use every step.
Class: Metabolism > Xenobiotics biodegradation and metabolism

Reactions:
Benzaldehyde => Benzoate. Benzaldehyde + NAD+ + H2O <=> Benzoate + NADH + H+ (R01419, EC 1.2.1.28). Catalysed by benzaldehyde dehydrogenase (NAD): BTL_2995.
3-Hydroxybenzaldehyde => 3-Hydroxybenzoate. 3-Hydroxybenzaldehyde + NAD+ + H2O <=> 3-Hydroxybenzoate + NADH + H+ (R07667, EC 1.2.1.28). Catalysed by benzaldehyde dehydrogenase (NAD): BTL_2995.
4-Hydroxybenzaldehyde => 4-Hydroxybenzoate. 4-Hydroxybenzaldehyde + NAD+ + H2O <=> 4-Hydroxybenzoate + NADH + H+ (R01293, EC 1.2.1.28). Catalysed by benzaldehyde dehydrogenase (NAD): BTL_2995.
4-Methylcatechol => 3-Methyl-cis,cis-hexadienedioate. 4-Methylcatechol + Oxygen <=> 3-Methyl-cis,cis-hexadienedioate (R05299, EC 1.13.11.1). Catalysed by catechol 1,2-dioxygenase: catA (BTL_5593).
3-Methyl-cis,cis-hexadienedioate => 4-Methylmuconolactone. 4-Methylmuconolactone <=> 3-Methyl-cis,cis-hexadienedioate (R05300, EC 5.5.1.1). Catalysed by muconate cycloisomerase: catB (BTL_5594).
3-Methyl-cis,cis-hexadienedioate <=> 3-Methylmuconolactone (R09229, EC 5.5.1.1). Catalysed by muconate cycloisomerase: catB.
